pstv7 (gregmedlock/psy_recon): Pyruvate metabolism
Organism: an organism or community that the file does not name
5 reactions and 6 genes.

1. aldehyde dehydrogenase (acetaldehyde, NAD) (rxn00506_c), EC 1.2.1.3, 1.2.1.5
   Acetaldehyde + NAD + H2O => Acetate + NADH + 2 H+  (cytosol)
   Genes: PSPTO_0728

2. acetate kinase (rxn00225_c), EC 2.7.2.1, 2.7.2.15
   H+ + Acetate + ATP <=> Acetylphosphate + ADP  (cytosol)
   Genes: PSPTO_1669 or PSPTO_1669

3. lactaldehyde dehydrogenase (rxn01053_c), EC 1.2.1.21, 1.2.1.22
   L-Lactaldehyde + NAD + H2O <=> L-Lactate + NADH + 2 H+  (cytosol)
   Genes: PSPTO_1558

4. oxaloacetate decarboxylase; (rxn00162_c), EC 1.1.1.38, 1.1.1.40, 4.1.1.3
   H+ + Oxaloacetate => CO2 + Pyruvate  (cytosol)
   Genes: PSPTO_5510 and PSPTO_5511

5. pyruvate oxidase (rxn09167_c), EC 1.2.5.1
   H2O + Ubiquinone-8 + Pyruvate => CO2 + Ubiquinol-8 + Acetate  (cytosol)
   Genes: PSPTO_2510

Genes: PSPTO_0728, PSPTO_1558, PSPTO_1669, PSPTO_5510, PSPTO_5511, PSPTO_2510